GCA_001314995.1 (dienerlab/2026_strain_course): 2-oxoisovalerate decarboxylation to isobutanoyl-CoA
Organism: an organism or community that the file does not name
12 reactions and 6 genes.

1. pyruvate:NAD+ 2-oxidoreductase (CoA-acetylating) (rxn00154_c0), EC 1.2.1.104
   Pyruvate + NAD + CoA → CO2 + NADH + Acetyl-CoA  (cytosol)
   Genes: CP012938_1_154 or CP012938_1_156 or CP012938_1_1851 or CP012938_1_3211
   KEGG R00209; MetaNetX MNXR102425

2. glycine synthase (rxn00908_c0), EC 1.4.4.2
   NAD + Glycine + Tetrahydrofolate → CO2 + NADH + NH3 + 5-10-Methylenetetrahydrofolate  (cytosol)
   Genes: CP012938_1_512
   KEGG R01221; MetaNetX MNXR100330

3. Dihydrolipoamide:NAD+ oxidoreductase (rxn01241_c0), EC 1.8.1.4
   NAD + Dihydrolipoamide ⇌ H+ + NADH + Lipoamide  (cytosol)
   Genes: CP012938_1_154 or CP012938_1_1599 or CP012938_1_3211
   KEGG R01698; MetaNetX MNXR100066

4. 2-oxoadipate dehydrogenase complex (rxn01418_c0), EC 1.8.1.4
   H+ + NAD + CoA + 2-Oxoadipate → CO2 + NADH + Glutaryl-CoA  (cytosol)
   Genes: CP012938_1_154 or CP012938_1_156 or CP012938_1_1599 or CP012938_1_3211
   KEGG R01933; MetaNetX MNXR94818

5. 2-methylpropanoyl-CoA:enzyme N6-(dihydrolipoyl)lysine S-(2-methylpropanoyl)transferase (rxn01925_c0), EC 2.3.1.168
   Isobutyryl-CoA + Dihydrolipoamide ⇌ CoA + S-(2-Methylpropionyl)-dihydrolipoamide  (cytosol)
   Genes: CP012938_1_156

6. branched chain alpha-keto acid dehydrogenase E2 subunit (din3) (rxn02271_c0), EC 2.3.1.168
   Dihydrolipoamide + 2-Methylbutyryl-CoA ⇌ CoA + S-(2-Methylbutanoyl)-dihydrolipoamide  (cytosol)
   Genes: CP012938_1_156

7. branched chain alpha-keto acid dehydrogenase E2 subunit (din3) (rxn02867_c0), EC 2.3.1.168
   Isovaleryl-CoA + Dihydrolipoamide ⇌ CoA + S-(3-Methylbutanoyl)-dihydrolipoamide  (cytosol)
   Genes: CP012938_1_156

8. (S)-2-methylbutanoyl-CoA:enzyme N6-(dihydrolipoyl)lysine S-(2-methylbutanoyl)transferase (rxn06335_c0), EC 2.3.1.168
   Dihydrolipoamide + 2-Methylbutyryl-CoA ⇌ CoA + S-(2-Methylbutanoyl)-dihydrolipoamide-E  (cytosol)
   Genes: CP012938_1_156

9. dihydrolipoylprotein:NAD+ oxidoreductase (rxn06493_c0), EC 1.8.1.4
   NAD + Dihydrolipolprotein ⇌ H+ + NADH + Lipoylprotein  (cytosol)
   Genes: CP012938_1_154 or CP012938_1_1599 or CP012938_1_3211
   KEGG R03815; MetaNetX MNXR100069

10. 3-methylbutanoyl-CoA:enzyme N6-(dihydrolipoyl)lysine S-(3-methylbutanoyl)transferase (rxn06586_c0), EC 2.3.1.168
   Isovaleryl-CoA + Dihydrolipoamide ⇌ CoA + S-(3-Methylbutanoyl)-dihydrolipoamide-E  (cytosol)
   Genes: CP012938_1_156

11. 2-Oxoglutarate dehydrogenase complex (rxn08094_c0), EC 1.8.1.4
   NAD + 2-Oxoglutarate + CoA → CO2 + NADH + Succinyl-CoA  (cytosol)
   Genes: CP012938_1_154 or CP012938_1_156 or CP012938_1_1599 or CP012938_1_3211
   KEGG R08549; MetaNetX MNXR95655

12. enzyme N6-(dihydrolipoyl)lysine:NAD+ oxidoreductase (rxn15694_c0), EC 1.8.1.4
   NAD + Dihydrolipoamide-E ⇌ H+ + NADH + Enzyme N6-(lipoyl)lysine  (cytosol)
   Genes: CP012938_1_154 or CP012938_1_1599 or CP012938_1_3211

Genes: CP012938_1_154, CP012938_1_156, CP012938_1_1851, CP012938_1_3211, CP012938_1_512, CP012938_1_1599